Fatty Acid Degradation in Parabacteroides sp. D13
Subsystem of . (ModelSEED/MicrobiomeNotebooks), a genome-scale metabolic model of Parabacteroides sp. D13. It holds 8 reactions and 1 gene.
The model file names no subsystems; reactions are grouped by the subsystem or pathway that their identifiers have in BiGG, VMH, KEGG or MetaCyc, so a group may be only a fragment of its pathway.

1. Octanoyl-CoA:oxygen 2-oxidoreductase (rxn02679_c0), EC 1.3.3.6, 1.3.99.-, 1.3.99.13
   FAD + H+ + Octanoyl-CoA <-> FADH2 + (2E)-Octenoyl-CoA  (cytosol)
   Genes: LOJHAC_10125

2. Lauroyl-CoA:(acceptor) 2,3-oxidoreductase (rxn02720_c0), EC 1.3.3.6, 1.3.99.-, 1.3.99.13
   FAD + H+ + Lauroyl-CoA <-> FADH2 + (2E)-Dodecenoyl-CoA  (cytosol)
   Genes: LOJHAC_10125

3. Decanoyl-CoA:(acceptor) 2,3-oxidoreductase (rxn03253_c0), EC 1.3.3.6, 1.3.99.-, 1.3.99.13
   FAD + H+ + Decanoyl-CoA <-> FADH2 + (2E)-Decenoyl-CoA  (cytosol)
   Genes: LOJHAC_10125

4. Glutaryl-CoA:(acceptor) 2,3-oxidoreductase (decarboxylating) (rxn01802_c0), EC 1.3.99.7
   FAD + H+ + Glutaryl-CoA -> CO2 + Crotonyl-CoA + FADH2  (cytosol)
   Genes: LOJHAC_10125

5. Butanoyl-CoA:oxygen 2-oxidoreductase (rxn00872_c0), EC 1.3.3.6, 1.3.8.1, 1.3.99.-
   Crotonyl-CoA + FADH2 -> FAD + H+ + Butyryl-CoA  (cytosol)
   Genes: LOJHAC_10125

6. Tetradecanoyl-CoA:(acceptor) 2,3-oxidoreductase (rxn02803_c0), EC 1.3.3.6, 1.3.99.-, 1.3.99.13
   FAD + H+ + Myristoyl-CoA <-> FADH2 + (2E)-Tetradecenoyl-CoA  (cytosol)
   Genes: LOJHAC_10125

7. Palmitoyl-CoA:oxygen 2-oxidoreductase (rxn00946_c0), EC 1.3.3.6, 1.3.8.9, 1.3.99.-
   FAD + H+ + Palmitoyl-CoA <-> FADH2 + (2E)-Hexadecenoyl-CoA  (cytosol)
   Genes: LOJHAC_10125

8. Hexanoyl-CoA:(acceptor) 2,3-oxidoreductase (rxn03251_c0), EC 1.3.3.6, 1.3.8.1, 1.3.99.-
   FAD + H+ + Hexanoyl-CoA <-> FADH2 + (2E)-Hexenoyl-CoA  (cytosol)
   Genes: LOJHAC_10125